Lactobacillus reuteri strain 103v (Tjmoutinho/Lactobacillus): Fatty acid elongation
Organism: Limosilactobacillus reuteri
13 reactions and 2 genes.
The model file names no subsystems; reactions are grouped by the subsystem or pathway that their identifiers have in BiGG, VMH, KEGG or MetaCyc, so a group may be only a fragment of its pathway.

1. (S)-3-Hydroxyhexadecanoyl-CoA:NAD+ oxidoreductase, EC 1.1.1.211, 1.1.1.35
   NAD + (S)-3-Hydroxyhexadecanoyl-CoA <=> NADH + H+ + 3-Oxopalmitoyl-CoA  (cytosol)
   Genes: 1598_._344_._peg_._325 or 1598_._344_._peg_._325

2. myristoyl-CoA:acetylCoA C-myristoyltransferase, EC 2.3.1.155, 2.3.1.16
   Acetyl-CoA + Myristoyl-CoA <=> CoA + 3-Oxopalmitoyl-CoA  (cytosol)
   Genes: 1598_._344_._peg_._990

3. Hexanoyl-CoA:acetyl-CoA C-acyltransferase, EC 2.3.1.16
   Acetyl-CoA + Hexanoyl-CoA <=> CoA + 3-Oxooctanoyl-CoA  (cytosol)
   Genes: 1598_._344_._peg_._990

4. (S)-Hydroxyoctanoyl-CoA:NAD+ oxidoreductase, EC 1.1.1.211, 1.1.1.35
   NAD + (S)-Hydroxyoctanoyl-CoA <=> NADH + H+ + 3-Oxooctanoyl-CoA  (cytosol)
   Genes: 1598_._344_._peg_._325 or 1598_._344_._peg_._325

5. (S)-3-Hydroxytetradecanoyl-CoA:NAD+ oxidoreductase, EC 1.1.1.211, 1.1.1.35
   NAD + (S)-3-Hydroxytetradecanoyl-CoA <=> NADH + H+ + 3-Oxotetradecanoyl-CoA  (cytosol)
   Genes: 1598_._344_._peg_._325 or 1598_._344_._peg_._325

6. Lauroyl-CoA:acetyl-CoA C-acyltransferase, EC 2.3.1.16
   Acetyl-CoA + Lauroyl-CoA <=> CoA + 3-Oxotetradecanoyl-CoA  (cytosol)
   Genes: 1598_._344_._peg_._990

7. (S)-Hydroxydecanoyl-CoA:NAD+ oxidoreductase, EC 1.1.1.211, 1.1.1.35
   NAD + (S)-Hydroxydecanoyl-CoA <=> NADH + H+ + 3-Oxodecanoyl-CoA  (cytosol)
   Genes: 1598_._344_._peg_._325 or 1598_._344_._peg_._325

8. Octanoyl-CoA:acetyl-CoA C-acyltransferase, EC 2.3.1.16
   Acetyl-CoA + Octanoyl-CoA <=> CoA + 3-Oxodecanoyl-CoA  (cytosol)
   Genes: 1598_._344_._peg_._990

9. Decanoyl-CoA:acetyl-CoA C-acyltransferase, EC 2.3.1.16
   Acetyl-CoA + Decanoyl-CoA <=> CoA + 3-Oxododecanoyl-CoA  (cytosol)
   Genes: 1598_._344_._peg_._990

10. (S)-3-Hydroxydodecanoyl-CoA:NAD+ oxidoreductase, EC 1.1.1.211, 1.1.1.35
   NAD + (S)-3-Hydroxydodecanoyl-CoA <=> NADH + H+ + 3-Oxododecanoyl-CoA  (cytosol)
   Genes: 1598_._344_._peg_._325 or 1598_._344_._peg_._325

11. (3S)-3-Hydroxyacyl-CoA:NAD+ oxidoreductase, EC 1.1.1.-, 1.1.1.211, 1.1.1.35
   NAD + (S)-3-Hydroxyacyl-CoA <=> NADH + H+ + 3-Oxoacyl-CoA  (cytosol)
   Genes: 1598_._344_._peg_._325

12. (S)-Hydroxyhexanoyl-CoA:NAD+ oxidoreductase, EC 1.1.1.211, 1.1.1.35
   NAD + (S)-Hydroxyhexanoyl-CoA <=> NADH + H+ + 3-Oxohexanoyl-CoA  (cytosol)
   Genes: 1598_._344_._peg_._325 or 1598_._344_._peg_._325

13. butanoyl-CoA:acetyl-CoA C-butanoyltransferase, EC 2.3.1.16, 2.3.1.9
   Acetyl-CoA + Butyryl-CoA <=> CoA + 3-Oxohexanoyl-CoA  (cytosol)
   Genes: 1598_._344_._peg_._990 or 1598_._344_._peg_._990

Genes: 1598_._344_._peg_._325, 1598_._344_._peg_._990